One subsystem of BC (cumbof/muODE), a genome-scale metabolic model of an organism or community that the file does not name: 3 reactions and 3 genes.

- H+ + L-Arginine -> CO2 + Agmatine in the cytosol. L-arginine carboxy-lyase (agmatine-forming) (EC 4.1.1.19), encoded by CP022412_2_898.
- H2O + Agmatine -> NH3 + N-Carbamoylputrescine in the cytosol. Agmatine iminohydrolase (EC 3.5.3.12), encoded by CP022412_2_2676.
- 2 H+ + H2O + N-Carbamoylputrescine -> CO2 + NH3 + Putrescine in the cytosol. N-Carbamoylputrescine amidohydrolase (EC 3.5.1.53), encoded by CP022412_2_2675 or CP022412_2_2676.

Genes: CP022412_2_898, CP022412_2_2675, CP022412_2_2676

Subsystem: putrescine biosynthesis II